Thiamine metabolism in Shewanella sp. S7
Subsystem of Shewanella_sp__S7_bc7__testmultiplegenomes_RAST_fbamodel_SEED_model (TheMEMOLab/SalmonMicrobialGenomeAtlas_SMGA), a genome-scale metabolic model of Shewanella sp. S7. It holds 7 reactions and 4 genes.
The model file names no subsystems; reactions are grouped by the subsystem or pathway that their identifiers have in BiGG, VMH, KEGG or MetaCyc, so a group may be only a fragment of its pathway.

- ATP + Toxopyrimidine => ADP + H+ + 4-Amino-5-phosphomethyl-2-methylpyrimidine in the cytosol_0. ATP:4-amino-5-hydroxymethyl-2-methylpyrimidine 5-phosphotransferase (EC 2.7.1.49), encoded by Shewanella_sp._S7_bc7__testmultiplegenomes.RAST.CDS.440.
- ATP + H+ + 4-Amino-5-phosphomethyl-2-methylpyrimidine => ADP + 4-Amino-2-methyl-5-diphosphomethylpyrimidine in the cytosol_0. ATP:4-amino-2-methyl-5-phosphomethylpyrimidine phosphotransferase (EC 2.7.4.7), encoded by Shewanella_sp._S7_bc7__testmultiplegenomes.RAST.CDS.440.
- 4-Methyl-5--2-phosphoethyl-thiazole + 4-Amino-2-methyl-5-diphosphomethylpyrimidine => PPi + Thiamine phosphate in the cytosol_0. 2 methyl 4 amino 5 hydroxymethylpyrimidine diphosphate 4 methyl 5 2 phosphoethyl thiazole 2 methyl 4 aminopyridine 5 methenyltransferase (EC 2.5.1.3), encoded by Shewanella_sp._S7_bc7__testmultiplegenomes.RAST.CDS.440.
- ATP + H+ + Thiamine phosphate => ADP + TPP in the cytosol_0. ATP:thiamin-phosphate phosphotransferase (EC 2.7.4.16), encoded by Shewanella_sp._S7_bc7__testmultiplegenomes.RAST.CDS.1287.
- 2 H+ + 4-Amino-2-methyl-5-diphosphomethylpyrimidine + 2-(2-Carboxy-4-methylthiazol-5-yl)ethyl phosphate => CO2 + PPi + Thiamine phosphate in the cytosol_0. thiamine phosphate diphosphorylase (EC 2.5.1.3), encoded by Shewanella_sp._S7_bc7__testmultiplegenomes.RAST.CDS.440.
- S-Adenosyl-L-methionine + AIR <=> Formate + L-Methionine + H+ + CO + 4-Amino-5-phosphomethyl-2-methylpyrimidine + 5'-Deoxyadenosine in the cytosol_0. thiC gene name (EC 4.1.99.17), encoded by Shewanella_sp._S7_bc7__testmultiplegenomes.RAST.CDS.441.
- Pyruvate + H+ + Glyceraldehyde3-phosphate => CO2 + 1-deoxy-D-xylulose5-phosphate in the cytosol_0. 1-Deoxy-D-xylulose-5-phosphate pyruvate-lyase (carboxylating) (EC 2.2.1.7), encoded by Shewanella_sp._S7_bc7__testmultiplegenomes.RAST.CDS.3991.

Genes: Shewanella_sp._S7_bc7__testmultiplegenomes.RAST.CDS.440, Shewanella_sp._S7_bc7__testmultiplegenomes.RAST.CDS.3991, Shewanella_sp._S7_bc7__testmultiplegenomes.RAST.CDS.1287, Shewanella_sp._S7_bc7__testmultiplegenomes.RAST.CDS.441